A KEGG organism pathway
Organism: Shewanella maritima (Prokaryotes > Bacteria > other Gammaproteobacteria > Shewanella)
Genes are placed on KEGG's reference pathway by orthology. The organism may not use every step.

[Reaction sequence 1]
1. Sulfate => Adenylyl sulfate. ATP + Sulfate <=> Diphosphate + Adenylyl sulfate (R00529, EC 2.7.7.4). Catalysed by sulfate adenylyltransferase subunit 1: cysN (EXU30_03395); sulfate adenylyltransferase subunit 2: cysD (EXU30_03400).
2. Adenylyl sulfate => 3'-Phosphoadenylyl sulfate. ATP + Adenylyl sulfate <=> ADP + 3'-Phosphoadenylyl sulfate (R00509, EC 2.7.1.25). Catalysed by adenylylsulfate kinase: cysC (EXU30_03385).
3. 3'-Phosphoadenylyl sulfate => Sulfite. Thioredoxin + 3'-Phosphoadenylyl sulfate <=> Thioredoxin disulfide + Sulfite + Adenosine 3',5'-bisphosphate (R02021, EC 1.8.4.8). Catalysed by phosphoadenosine phosphosulfate reductase: EXU30_14300.
4. Sulfite => Hydrogen sulfide. Hydrogen sulfide + 3 NADP+ + 3 H2O <=> Sulfite + 3 NADPH + 3 H+ (R00858, EC 1.8.1.2). Catalysed by sulfite reductase (NADPH) flavoprotein alpha-component: EXU30_14290; sulfite reductase (NADPH) hemoprotein beta-component: cysI (EXU30_14295).

[Further reactions]
Hydrogen sulfide => L-Cysteine. O-Acetyl-L-serine + Hydrogen sulfide <=> L-Cysteine + Acetate (R00897, EC 2.5.1.47). Catalysed by cysteine synthase: cysK (EXU30_02120).

The pathway described above: Sulfur cycle - Shewanella maritima
KEGG pathway smai01320
Class: Pathway map

[Modules complete in this genome]
Cysteine biosynthesis, serine => cysteine (M00021)
Assimilatory sulfate reduction, sulfate => H2S (M00176)
